Propanoate metabolism in Streptococcus mutans S1B
Subsystem of AGORA2 Streptococcus mutans S1B, a genome-scale metabolic model of Streptococcus mutans S1B, version 2.01. It holds 9 reactions and 16 genes.

reaction | equation | compartment | EC | gene rule | PMID
2-Hydroxybutyrate:NAD+ Oxidoreductase | 2-Hydroxybutyrate + NAD+ <=> 2-Oxobutanoate + H+ + NADH | cytosol | 1.1.1.27 | SMU102_RS05715 or I6L88_RS03870 | -
2-Oxobutanoate formate lyase | 2-Oxobutanoate + CoA => Formate + Propanoyl-CoA | cytosol | 2.3.1.54 | SMU102_RS06400 or SMU102_RS06610 | -
Phosphate acetyltransferase | phosphate + Propanoyl-CoA => CoA + Propanoyl phosphate | cytosol | 2.3.1.8 | WP_002265025.1 or SMU102_RS02395 | -
Propionate kinase | ADP + Propanoyl phosphate <=> ATP + Propionate | cytosol | 2.7.2.1 | I6L88_RS00060 or WP_002265183.1 or SMU102_RS01115 or SMU102_RS07485 | -
S 2 Methyl 3 oxopropanoyl CoA pyruvate carboxyltransferase | (S)-methylmalonyl-CoA(5-) + Pyruvate <=> Oxaloacetate + Propanoyl-CoA | cytosol | - | WP_002265298.1 or SMU102_RS00425 | -
Malonyl CoA pyruvate carboxytransferase | Malonyl-CoA + Pyruvate <=> Acetyl-CoA + Oxaloacetate | cytosol | - | WP_002265298.1 or SMU102_RS00425 | -
Acetoacetyl Coenzyme A:Acetate Coa-Transferase | Acetoacetate + ATP + CoA => Acetoacetyl-CoA + AMP + Diphosphate | cytosol | 6.2.1.16 | SMU102_RS08265 and unknown gene | -
ATP:branched-chain-fatty-acid 1-phosphotransferase | ATP + H+ + Isobutyrate, 2-Methylpropanoate <=> 2-Methylpropanoyl phosphate + ADP | cytosol | - | WP_002264078.1 | -
3-Oxopropanoate:NADP+ oxidoreductase (decarboxylating, CoA-acetylating) | CoA + 3-oxopropanoate + NADP+ <=> H+ + Malonyl-CoA + NADPH | cytosol | - | SMU102_RS07105 or WP_002264294.1 | -

Genes: SMU102_RS05715, I6L88_RS03870, SMU102_RS08265, WP_002264078.1, WP_002265298.1, SMU102_RS00425, SMU102_RS07105, WP_002264294.1, SMU102_RS06400, SMU102_RS06610, I6L88_RS00060, WP_002265183.1, SMU102_RS01115, SMU102_RS07485, WP_002265025.1, SMU102_RS02395